One subsystem of AGORA2 Vibrio mimicus VM573, a genome-scale metabolic model of Vibrio mimicus VM573, version 2.01: 22 reactions and 35 genes.

- Citrate <=> cis-Aconitate + Water in the cytosol. aconitase (half-reaction A, Citrate hydro-lyase) (EC 4.2.1.3), encoded by VMD_RS03060 or (VMD_RS03060 and unknown gene).
- cis-Aconitate + Water <=> Isocitrate in the cytosol. aconitase (half-reaction B, Isocitrate hydro-lyase) (EC 4.2.1.3), encoded by VMD_RS03060 or (VMD_RS03060 and unknown gene).
- Isocitrate + Nicotinamide adenine dinucleotide => 2-Oxoglutarate + Carbon dioxide + Nicotinamide adenine dinucleotide - reduced in the cytosol. isocitrate dehydrogenase NAD irreversible, no gene assigned.
- Isocitrate + Nicotinamide adenine dinucleotide phosphate <=> 2-Oxoglutarate + Carbon dioxide + Nicotinamide adenine dinucleotide phosphate - reduced in the cytosol. isocitrate dehydrogenase (NADP) (EC 1.1.1.42), no gene assigned.
- 2-Oxoglutarate + proton + Thiamine diphosphate => 3-Carboxy-1-hydroxypropyl-ThPP + Carbon dioxide in the cytosol. 2-oxoglutarate dehydrogenase (EC 1.2.4.2), encoded by VMD_RS11920.
- 3-Carboxy-1-hydroxypropyl-ThPP + lipoamide <=> S-Succinyldihydrolipoamide + Thiamine diphosphate in the cytosol. 3-Carboxy-1-hydroxypropyl-ThPP:lipoamide (EC 1.2.4.2), encoded by VMD_RS11920.
- Isocitrate => glyoxylate + Succinate in the cytosol. Isocitrate lyase (EC 4.1.3.1), encoded by VMD_RS00725 or aceA.
- Flavin adenine dinucleotide oxidized + Succinate <=> Flavin adenine dinucleotide reduced + Fumarate in the cytosol. succinate dehydrogenase (EC 1.3.5.2), encoded by VMD_RS0118625 or VMD_RS11935 or ((VMD_RS11930 or VMD_RS15195 or WP_000155075.1) and (VMD_RS15200 or VMD_RS11925) and unknown gene) or VMD_RS15210 or WP_001165820.1 or (VMD_RS15205 or WP_000071088.1).
- Fumarate + Menaquinol 8 => Menaquinone 8 + Succinate in the cytosol. fumarate reductase (EC 1.3.99.1), encoded by (WP_000155075.1 or VMD_RS15195 or VMD_RS11930) or (VMD_RS0118625 and WP_001165820.1 and unknown gene and VMD_RS15210 and VMD_RS11935 and (WP_000071088.1 or VMD_RS15205)) or ((WP_000155075.1 or VMD_RS15195 or VMD_RS11930) and (VMD_RS15200 or VMD_RS11925)).
- Ubiquinone-8 + Succinate => Fumarate + Ubiquinol-8 in the cytosol. succinate dehydrogenase (irreversible) (EC 1.3.5.2), encoded by (WP_000155075.1 or VMD_RS15195 or VMD_RS11930) or ((WP_000071088.1 or VMD_RS15205) and VMD_RS15210 and VMD_RS11935 and unknown gene and WP_001165820.1 and VMD_RS0118625) or ((VMD_RS11925 or VMD_RS15200) and (WP_000155075.1 or VMD_RS11930 or VMD_RS15195)).
- 2-Demethylmenaquinol 8 + Fumarate => 2-Demethylmenaquinone 8 + Succinate in the cytosol. fumarate reductase (EC 1.3.99.1), encoded by (WP_000155075.1 or VMD_RS11930 or VMD_RS15195) or (VMD_RS11935 and VMD_RS15210 and (VMD_RS15205 or WP_000071088.1) and VMD_RS0118625 and WP_001165820.1 and unknown gene) or ((VMD_RS15195 or VMD_RS11930 or WP_000155075.1) and (VMD_RS15200 or VMD_RS11925)).
- ATP + Coenzyme A + Succinate <=> ADP + hydrogenphosphate + Succinyl-CoA in the cytosol. succinyl-CoA synthetase (ADP-forming) (EC 6.2.1.5), encoded by VMD_RS11910 and VMD_RS11905.
- dihydrolipoamide + Succinyl-CoA => S-Succinyldihydrolipoamide + Coenzyme A in the cytosol. succinyl-CoA:enzyme N6-(dihydrolipoyl)lysine S-succinyltransferase, irreversible, encoded by VMD_RS11915.
- Fumarate + Ubiquinol-8 => Ubiquinone-8 + Succinate in the cytosol. fumarate reductase (EC 1.3.99.1), no gene assigned.
- Fumarate + Water <=> L-malate in the cytosol. Fumarase (EC 4.2.1.2), encoded by VMD_RS09865 or VMD_RS01835 or WP_000216119.1.
- L-malate + Nicotinamide adenine dinucleotide <=> proton + Nicotinamide adenine dinucleotide - reduced + Oxaloacetate in the cytosol. Malate Dehydrogenase (EC 1.1.1.299, 1.1.1.37), encoded by (VMD_RS01520 or WP_000861567.1 or WP_001278593.1) or (WP_000861567.1 or WP_001278593.1 or VMD_RS01520).
- ITP(3-) + Oxaloacetate => Carbon dioxide + IDP(3-) + Phosphoenolpyruvate in the cytosol. ITP oxaloacetate carboxy lyase adding ITP phosphoenolpyruvate forming, irreversible, encoded by WP_032470634.1 or VMD_RS14720.
- Citrate + Coenzyme A + proton <=> Acetyl-CoA + Water + Oxaloacetate in the cytosol. Oxaloacetate synthase, reversible (EC 2.3.3.1, 2.3.3.3, 4.1.3.7), encoded by VMD_RS11940 or (VMD_RS06250 or WP_000654837.1).
- ATP + Oxaloacetate => ADP + Carbon dioxide + Phosphoenolpyruvate in the cytosol. phosphoenolpyruvate carboxykinase (EC 4.1.1.49), encoded by VMD_RS15580.
- L-malate + Nicotinamide adenine dinucleotide => Carbon dioxide + Nicotinamide adenine dinucleotide - reduced + Pyruvate in the cytosol. malic enzyme (NAD) (EC 1.1.1.38), encoded by VMD_RS09625 or WP_001058120.1.
- Citrate => Acetate + Oxaloacetate in the cytosol. Citrate Lyase (EC 4.1.3.6), encoded by VMD_RS17470 or VMD_RS17465 or VMD_RS0117845.
- Flavin adenine dinucleotide reduced + Ubiquinone-8 <=> Flavin adenine dinucleotide oxidized + Ubiquinol-8 in the cytosol. succinate dehyrdogenase (EC 1.3.99.1), encoded by ((VMD_RS11930 or VMD_RS15195 or WP_000155075.1) and (VMD_RS15200 or VMD_RS11925)) or VMD_RS0118625 or VMD_RS11935.

Subsystem: Citric acid cycle